gapfilled_cpd11416_c0 (C-CoMP-STC/GEM-mit1002): Vitamin B6 metabolism
Organism: an organism or community that the file does not name
8 reactions and 8 genes.
The model file names no subsystems; reactions are grouped by the subsystem or pathway that their identifiers have in BiGG, VMH, KEGG or MetaCyc, so a group may be only a fragment of its pathway.

1. pyridoxine 5'-phosphate synthase, EC 2.6.99.2
   1-deoxy-D-xylulose5-phosphate + 3-Amino-2-oxopropyl phosphate => 2 H2O + Phosphate + H+ + Pyridoxine phosphate  (cytosol)
   Genes: 771

2. Pyridoxine 5-phosphate:oxygen oxidoreductase (deaminating), EC 1.4.3.5
   O2 + Pyridoxine phosphate => Pyridoxal phosphate + H2O2  (cytosol)
   Genes: 1672 or 2621

3. D-erythrose 4-phosphate:NAD+ oxidoreductase, EC 1.2.1.72
   H2O + NAD + D-Erythrose4-phosphate => NADH + 2 H+ + 4-Phosphoerythronate  (cytosol)
   Genes: 840

4. 4-phospho-D-erythronate:NAD+ 2-oxidoreductase, EC 1.1.1.290
   NAD + 4-Phosphoerythronate <=> NADH + H+ + 2-Oxo-3-hydroxy-4-phosphobutanoate  (cytosol)
   Genes: 2447

5. O-Phospho-4-hydroxy-L-threonine:2-oxoglutarate aminotransferase, EC 2.6.1.52
   2-Oxoglutarate + 4-(Phosphonooxy)-threonine <=> L-Glutamate + 2-Oxo-3-hydroxy-4-phosphobutanoate  (cytosol)
   Genes: 2107

6. Pyridoxamine-5'-phosphate:oxygen oxidoreductase (deaminating), EC 1.4.3.5
   H2O + O2 + Pyridoxamine phosphate => NH3 + Pyridoxal phosphate + H2O2  (cytosol)
   Genes: 1672 or 2621

7. NAD-dependent threonine 4-phosphate dehydrogenase, EC 1.1.1.262
   NAD + 4-(Phosphonooxy)-threonine <=> NADH + H+ + 2-Amino-3-oxo-4-phosphonooxybutyrate  (cytosol)
   Genes: 762

8. O-Phospho-4-hydroxy-L-threonine phospho-lyase (adding water), EC 4.2.3.1
   H2O + 4-(Phosphonooxy)-threonine => Phosphate + 4-Hydroxy-L-threonine  (cytosol)
   Genes: 2980

Genes: 771, 840, 1672, 2621, 762, 2447, 2980, 2107